A KEGG organism pathway
Organism: Corynebacterium glutamicum MB001 (Prokaryotes > Bacteria > Actinomycetota > Corynebacterium)
Derived from the reference map by orthology, which does not show that the pathway is active here.

[Reactions]
* 1-Acyl-sn-glycerol 3-phosphate => Phosphatidate. Phosphatidate + CoA <=> 1-Acyl-sn-glycerol 3-phosphate + Acyl-CoA (R02241, EC 2.3.1.51). Catalysed by 1-acyl-sn-glycerol-3-phosphate acyltransferase: plsC (cgp_2398).
* 1,2-Diacyl-sn-glycerol => Triacylglycerol. Triacylglycerol + CoA <=> 1,2-Diacyl-sn-glycerol + Acyl-CoA (R02251, EC 2.3.1.20). Catalysed by diacylglycerol O-acyltransferase / trehalose O-mycolyltransferase / mycolyltransferase Ag85: cmt2 (cgp_3186).
* sn-Glycerol 3-phosphate => Glycerol. sn-Glycerol 3-phosphate + H2O <=> Glycerol + Orthophosphate (R00841, EC 3.1.3.21). Catalysed by glycerol-1-phosphatase: cgp_1598.
* Glycerol => sn-Glycerol 3-phosphate. ATP + Glycerol <=> ADP + sn-Glycerol 3-phosphate (R00847, EC 2.7.1.30). Catalysed by glycerol kinase: glpK (cgp_3198).
* D-Glyceraldehyde <=> D-Glycerate. D-Glyceraldehyde + NAD+ + H2O <=> D-Glycerate + NADH + H+ (R01752, EC 1.2.1.3). Catalysed by aldehyde dehydrogenase (NAD+): betB (cgp_0637), cgp_2953.
* D-Glycerate => 2-Phospho-D-glycerate. D-Glycerate + ATP <=> 2-Phospho-D-glycerate + ADP (R08572, EC 2.7.1.165). Catalysed by glycerate 2-kinase: glxK (cgp_2282).
* Glycerol <=> D-Glyceraldehyde. Glycerol + NADP+ <=> D-Glyceraldehyde + NADPH + H+ (R01041, EC 1.1.1.2). Catalysed by alcohol dehydrogenase (NADP+): adhC (cgp_0400).

Name of this pathway: Glycerolipid metabolism - Corynebacterium glutamicum MB001
KEGG pathway cgm00561
Class: Metabolism > Lipid metabolism
